One subsystem of Generated by homology with MetaCyc database (JunGeng/Microbiota-D3), a genome-scale metabolic model of Roseburia intestinalis: 8 reactions and 11 genes.

1. 6-phosphofructokinase;6-phosphofructose kinase, EC 2.7.1.11
   ATP + beta-D-fructofuranose 6-phosphate → ADP + beta-D-fructose 1,6-bisphosphate + H+  (system)
   Genes: WP_006855573.1 or WP_015561561.1

2. fructose-bisphosphate aldolase;fructose-1,6-bisphosphate aldolase;D-fructose-1,6-bisphosphate D-glyceraldehyde-3-phosphate-lyase (glycerone-phosphate-forming);fructose bisphosphate aldolase;D-fructose 1,6-bisphosphate aldolase, EC 4.1.2.13
   beta-D-fructose 1,6-bisphosphate ⇌ glycerone phosphate + D-glyceraldehyde 3-phosphate  (system)
   Genes: WP_006855227.1

3. triose phosphate isomerase;D-glyceraldehyde-3-phosphate aldose-ketose-isomerase;triosephosphate isomerase;triose-phosphate isomerase, EC 5.3.1.1
   D-glyceraldehyde 3-phosphate ⇌ glycerone phosphate  (system)
   Genes: WP_006858104.1

4. glyceraldehyde-3-phosphate dehydrogenase;NAD-dependent glyceraldehyde-3-phosphate dehydrogenase;NAD+-dependent glyceraldehyde-3-phosphate dehydrogenase;glyceraldehyde 3-phosphate dehydrogenase, EC 1.2.1.12
   D-glyceraldehyde 3-phosphate + NAD+ + phosphate ⇌ 3-phospho-D-glyceroyl-phosphate + NADH + H+  (system)
   Genes: WP_006858106.1

5. phosphoglycerate kinase;3-phosphoglycerate kinase, EC 2.7.2.3
   ATP + 3-phospho-D-glycerate ⇌ ADP + 3-phospho-D-glyceroyl-phosphate  (system)
   Genes: WP_006858105.1

6. 2,3-bisphosphoglycerate-independent phosphoglycerate mutase;2,3-bisphosphoglycerate-dependent phosphoglycerate mutase;cofactor-independent phosphoglycerate mutase, EC 5.4.2.12
   2-phospho-D-glycerate ⇌ 3-phospho-D-glycerate  (system)
   Genes: WP_006858103.1 or WP_044998902.1

7. enolase;phosphoglycerate enolase;phosphopyruvate hydratase, EC 4.2.1.11
   2-phospho-D-glycerate ⇌ phosphoenolpyruvate + H2O  (system)
   Genes: WP_006858132.1 or WP_015560170.1

8. pyruvate kinase, EC 2.7.1.40
   ADP + phosphoenolpyruvate + H+ → ATP + pyruvate  (system)
   Genes: WP_006858213.1

Subsystem: glycolysis II (from fructose 6-phosphate)